KBase model GCF_000494755.1: genome-scale metabolic model of Actinoplanes friuliensis DSM 7358

The model has 1333 reactions, 1223 metabolites and 1273 genes. Metabolites by compartment: cytosol 1122, extracellular space 101.
The model file names no subsystems; reactions are grouped by the subsystem or pathway that their identifiers have in BiGG, VMH, KEGG or MetaCyc, so a group may be only a fragment of its pathway.

Subsystems (reactions, genes):
- Reactions with no subsystem: 221, 327
- Exchange and demand reactions: 104, 0
- Glycerophospholipid metabolism: 90, 30
- Purine metabolism: 63, 71
- Transport: 59, 85
- Pyrimidine metabolism: 44, 36
- Transport, Inner Membrane: 39, 102
- Porphyrin and chlorophyll metabolism: 36, 25
- Fatty acid biosynthesis: 30, 74
- Arginine and proline metabolism: 27, 35
- Valine, leucine and isoleucine degradation: 24, 37
- Glycine, serine and threonine metabolism: 21, 43
- Glycolysis / Gluconeogenesis: 20, 52
- Phenylalanine, tyrosine and tryptophan biosynthesis: 19, 22
- Fatty acid elongation: 18, 14
- Pentose phosphate pathway: 18, 33
- Histidine metabolism: 16, 30
- Nicotinate and nicotinamide metabolism: 16, 15
- Lipopolysaccharide biosynthesis: 16, 2
- Ubiquinone and other terpenoid-quinone biosynthesis: 15, 13
- Alanine, aspartate and glutamate metabolism: 14, 25
- Folate biosynthesis: 13, 14
- Inorganic Ion Transport and Metabolism: 13, 22
- Terpenoid backbone biosynthesis: 13, 10
- Amino sugar and nucleotide sugar metabolism: 13, 30
- Glyoxylate and dicarboxylate metabolism: 13, 32
- Starch and sucrose metabolism: 12, 28
- Oxidative Phosphorylation: 11, 26
- Citrate cycle (TCA cycle): 11, 15
- Pantothenate and CoA biosynthesis: 11, 11
- Pentose and glucuronate interconversions: 11, 12
- Galactose metabolism: 11, 19
- Alternate Carbon Metabolism: 10, 16
- Phenylalanine metabolism: 10, 15
- Valine, leucine and isoleucine biosynthesis: 10, 9
- Cysteine and methionine metabolism: 10, 18
- Lipopolysaccharide Biosynthesis / Recycling: 10, 0
- Riboflavin metabolism: 9, 8
- Lysine biosynthesis: 9, 9
- Vitamin B6 metabolism: 9, 13
- Pyruvate metabolism: 8, 14
- Peptidoglycan biosynthesis: 7, 6
- Streptomycin biosynthesis: 7, 20
- One carbon pool by folate: 7, 18
- Inositol phosphate metabolism: 7, 12
- Fatty Acid Degradation: 7, 18
- Fructose and mannose metabolism: 7, 10
- Cofactor and Prosthetic Group Biosynthesis: 6, 11
- beta-Alanine metabolism: 6, 22
- Propanoate metabolism: 6, 7
- Thiamine metabolism: 6, 6
- Tryptophan metabolism: 6, 7
- Benzoate degradation: 5, 12
- Lysine degradation: 5, 12
- Nitrogen metabolism: 5, 11
- Tyrosine metabolism: 4, 3
- Sulfur metabolism: 4, 6
- Naphthalene degradation: 4, 7
- Biotin metabolism: 4, 5
- Glycerolipid metabolism: 4, 26
- Carotenoid biosynthesis: 3, 1
- Methane metabolism: 3, 5
- Ascorbate and aldarate metabolism: 3, 2
- Taurine and hypotaurine metabolism: 3, 3
- Transport, Outer Membrane Porin: 3, 4
- Carbon fixation in photosynthetic organisms: 3, 6
- D-Glutamine and D-glutamate metabolism: 3, 2
- Glutathione metabolism: 3, 10
- Biosynthesis of siderophore group nonribosomal peptides: 2, 6
- Cysteine Metabolism: 2, 3
- superpathway of chorismate metabolism: 2, 2
- Transport, Vacuolar: 2, 1
- Aminobenzoate degradation: 2, 9
- Citric Acid Cycle: 2, 5
- Lipid A-core biosynthesis (E. coli K-12): 2, 1
- Carbohydrates and related molecules: 2, 2
- adenosylcobalamin biosynthesis II (aerobic): 2, 2
- Butanoate metabolism: 2, 22
- aerobic respiration I (cytochrome c): 2, 10
- Synthesis and degradation of ketone bodies: 2, 3
- long-chain fatty acid activation: 2, 20
- Valine, leucine, and isoleucine metabolism: 2, 5
- (aminomethyl)phosphonate degradation: 1, 1
- Methionine Metabolism: 1, 1
- Amino acids and related molecules: 1, 1
- Polycyclic aromatic hydrocarbon degradation: 1, 5
- Purine and Pyrimidine Biosynthesis: 1, 1
- Transport, extracellular: 1, 1
- poly(ribitol phosphate) wall teichoic acid biosynthesis I (B. subtilis): 1, 1
- Cyanoamino acid metabolism: 1, 2
- Vitamin B12 metabolism: 1, 1
- glycerol degradation I: 1, 1
- Butirosin and neomycin biosynthesis: 1, 2
- catechol degradation to beta-ketoadipate: 1, 1
- Teichoic acid biosynthesis: 1, 1
- superpathway of phospholipid biosynthesis I (bacteria): 1, 1
- Peptidoglycan Metabolism: 1, 2
- choline-O-sulfate degradation: 1, 1
- Dioxin degradation: 1, 5
- Oxidoreduction of electron transfer metabolites: 1, 23
- Alanine and Aspartate Metabolism: 1, 1
- Lipids: 1, 3
- glycerol degradation V: 1, 3
- heterolactic fermentation: 1, 2
- ATP biosynthesis: 1, 5
- ophiobolin F biosynthesis: 1, 1
- Quinone Biosynthesis: 1, 1
- Selenocompound metabolism: 1, 1
- pyruvate fermentation to hexanol (engineered): 1, 3
- pyruvate to cytochrome bo oxidase electron transfer: 1, 1
- Central Metabolism: 1, 2
- Carbon fixation pathways in prokaryotes: 1, 5
- superpathway of cytosolic glycolysis (plants), pyruvate dehydrogenase and TCA cycle: 1, 1
- Channel-type facilitator: 1, 4
- Styrene degradation: 1, 3
- trehalose biosynthesis I: 1, 2
- Inositol Metabolism: 1, 1
- Nucleotide Metabolism: 1, 3
- arsenic detoxification (mammals): 1, 1
- superpathway of histidine, purine, and pyrimidine biosynthesis: 1, 1
- sedoheptulose bisphosphate bypass: 1, 2
- Alternate Carbon: 1, 2
- pentose phosphate pathway (oxidative branch) I: 1, 3
- Fatty acid activation: 1, 20
- Fatty acid synthesis: 1, 0
- L-lysine biosynthesis I: 1, 0
- Threonine and Lysine Metabolism: 1, 0
- D-arabinose degradation II: 1, 0
- D-Alanine metabolism: 1, 0

Biomass reaction GramNegativeBiomass auto biomass: 35.5403 H2O + 40.1102 ATP + 0.00309647 NAD + 0.00309647 NADP + 0.00309647 CoA + 0.00309647 FAD + 0.00309647 Pyridoxal phosphate + 0.00309647 S-Adenosyl-L-methionine + 0.219088 L-Glutamate + 0.00309647 Heme + 0.00309647 Mn2+ + 0.50987 Glycine + 0.00309647 Zn2+ + 0.427934 L-Alanine + 0.135407 GTP + 0.285438 L-Lysine + 0.200831 L-Aspartate + 0.00309647 GSH + 0.00309647 Sulfate + 0.246697 L-Arginine + 0.0841036 CTP + 0.219088 L-Glutamine + 0.179456 L-Serine + 0.00309647 TPP + 0.00309647 Cu2+ + 0.127801 L-Methionine + 0.0908319 UTP + 0.00309647 Ca2+ + 0.0472019 L-Tryptophan + 0.154519 L-Phenylalanine + 0.120677 L-Tyrosine + 0.0761465 L-Cysteine + 0.00309647 Tetrahydrofolate + 0.00309647 Cl- + 0.375389 L-Leucine + 0.00948224 dATP + 0.00309647 Putrescine + 0.0792636 L-Histidine + 0.184355 L-Proline + 0.200831 L-Asparagine + 0.00309647 Co2+ + 0.352233 L-Valine + 0.211073 L-Threonine + 0.00309647 Calomide + 0.00309647 10-Formyltetrahydrofolate + 0.00309647 K+ + 0.00309647 Riboflavin + 0.0225524 dGTP + 0.00309647 Mg + 0.00309647 Spermidine + 0.241799 L-Isoleucine + 0.00309647 5-Methyltetrahydrofolate + 0.0225524 dCTP + 0.00948224 TTP + 0.00309647 Siroheme + 0.0250106 Bactoprenyl diphosphate + 0.00309647 Fe2+ + 0.00309647 fe3 + 0.00309647 ACP + 0.00309647 2-Demethylmenaquinone 8 + 0.0250106 core oligosaccharide lipid A + 0.00309647 Menaquinone 8 + 0.010648 phosphatidylethanolamine dioctadecanoyl + 0.010648 Phosphatidylglycerol dioctadecanoyl + 0.00309647 Ubiquinone-8 + 0.0250106 Peptidoglycan polymer (n subunits) + 0.010648 Diisoheptadecanoylphosphatidylethanolamine + 0.010648 Dianteisoheptadecanoylphosphatidylethanolamine + 0.010648 Diisoheptadecanoylphosphatidylglycerol + 0.010648 Dianteisoheptadecanoylphosphatidylglycerol + 0.010648 Stearoylcardiolipin (B. subtilis) + 0.010648 Isoheptadecanoylcardiolipin (B. subtilis) + 0.010648 Anteisoheptadecanoylcardiolipin (B. subtilis) + Protein biosynthesis + DNA replication + RNA transcription => 40 ADP + 39.9969 Phosphate + 0.484587 PPi + 40 H+ + 0.00309647 Dimethylbenzimidazole + 0.00309647 Cobinamide + Biomass + 0.00309647 apo-ACP + 0.0250106 Peptidoglycan polymer (n-1 subunits)